O-GLYCAN SYNTHESIS in an organism or community that the file does not name
Subsystem of reduced_model_ZeLa_P4_Bio144 (LewisLabUCSD/iCHO3K), a genome-scale metabolic model of an organism or community that the file does not name. It holds 27 reactions and 60 genes.

reaction | equation | compartment | EC | gene rule | PMID
dolichyl-beta-D-mannosyl-phosphate:protein-serine O-D-mannosyltransferase | dolichyl phosphate d-mannose + protein-linked serine or threonine residue (o-glycosylation site) => H+ + dolichyl phosphate(2-) + mser | endoplasmic reticulum | - | Pomt1 and Pomt2 | -
mser transport | mser [endoplasmic reticulum] => mser [Golgi apparatus] | several | - | Sar1b or (Sar1a and Sec13 and Sec31a) or (Sec31b and Sec23a) or (Sec23b and Sec24c) or Sec24a or Sec24b or Sec24d | -
protein O-linked mannose N-acetylglucosaminyltransferase | udp-n-acetyl-d-glucosamine + mser => udp c9h11n2o12p2 + nmser | Golgi apparatus | - | Pomgnt1 | -
UDP-galactose:N-acetyl-beta-D-glucosaminylglycopeptide beta-1,4-galactosyltransferase | udpgalactose + nmser => udp c9h11n2o12p2 + (gal)1 (glcnac)1 (man)1 (ser/thr)1 | Golgi apparatus | - | B4galt1 or B4galt3 or B4galt2 or B4galt5 | -
protein O-mannose beta-1,4-N-acetylglucosaminyltransferase | udp-n-acetyl-d-glucosamine + mser => udp c9h11n2o12p2 + n(m)ser | endoplasmic reticulum | - | Pomgnt2 | -
protein O-mannose beta-1,3-N-acetylgalactosaminyltransferase | n(m)ser + udp-n-acetyl-d-galactosamine(2-) => udp c9h11n2o12p2 + (galnac)1 (glcnac)1 (man)1 (ser/thr)1 | endoplasmic reticulum | - | B3galnt2 | -
protein-O-mannose kinase | (galnac)1 (glcnac)1 (man)1 (ser/thr)1 + atp c10h12n5o13p3 => adp c10h12n5o10p2 + (galnac)1 (glcnac)1 (man)1 (ser/thr)1-Phosphate | endoplasmic reticulum | - | Pomk | -
GDP-Fucose Protein O-Fucosyltransferase | protein-linked serine or threonine residue (o-glycosylation site) + gdp-l-fucose => H+ + fucosyl-polypeptide + GDP | endoplasmic reticulum | - | Pofut1 or Pofut2 | -
fser transport | fucosyl-polypeptide [endoplasmic reticulum] => fucosyl-polypeptide [Golgi apparatus] | several | - | - | -
UDP-D-GlcNAc:O-L-fucosylpeptide 3-beta-N-acetyl-D-glucosaminyltransferase | udp-n-acetyl-d-glucosamine + fucosyl-polypeptide => H+ + udp c9h11n2o12p2 + n-acetylglucosaminyl, fucosyl-polypeptide | Golgi apparatus | - | Lfng or Mfng or Rfng | -
UDP-galactose:N-acetyl-beta-D-glucosaminylglycopeptide beta-1,4-galactosyltransferase | udpgalactose + n-acetylglucosaminyl, fucosyl-polypeptide => H+ + udp c9h11n2o12p2 + galactosyl, n-acetylglucosaminyl, fucosyl-polypeptide | Golgi apparatus | - | B4galt1 or B4galt3 or B4galt2 or B4galt5 | -
UDP-glucose:O-linked fucose beta-1,3-glucosyltransferase | fucosyl-polypeptide + udpglucose => H+ + udp c9h11n2o12p2 + glucosyl, fucosyl-polypeptide | endoplasmic reticulum | - | B3glct | -
UDP-galactose:N-acetyl-beta-D-glucosaminylglycopeptide beta-1,4-galactosyltransferase | udpgalactose + n2mser => udp c9h11n2o12p2 + (gal)2 (glcnac)2 (man)1 (ser/thr)1 | Golgi apparatus | - | B4galt1 or B4galt3 or B4galt2 or B4galt5 | -
protein O-glucosyltransferase | protein-linked serine or threonine residue (o-glycosylation site) + udpglucose => udp c9h11n2o12p2 + [protein]-3-o-(beta-d-xylosyl)-l-serine | endoplasmic reticulum | - | Poglut1 or Xylt1 or Xylt2 | -
UDP-xylose:glucoside alpha-1,3-xylosyltransferase | [protein]-3-o-(beta-d-xylosyl)-l-serine + udp-d-xylose => udp c9h11n2o12p2 + xylalpha(1-3)glcbeta-ser53-egf-like domain of bovine factor ix(45-87) | endoplasmic reticulum | - | Gxylt1 or Gxylt2 | -
D-Ribitol-5-Phosphate Cytidylyltransferase | H+ + ctp c9h12n3o14p3 + d-ribitol 5-phosphate => diphosphate + cdp-ribitol | cytosol | - | Crppa | -
Core 2 acetylglucosaminyltransferase, Golgi apparatus | udp-n-acetyl-d-glucosamine + t antigen (core 1) => H+ + udp c9h11n2o12p2 + core2 g | Golgi apparatus | 2.4.1.102 | Gcnt1 or Gcnt3 or Gcnt4 | -
Core 3 beta-GlcNAc-transferase, Golgi apparatus | udp-n-acetyl-d-glucosamine + tn antigen g => H+ + udp c9h11n2o12p2 + core3 g | Golgi apparatus | 2.4.1.147 | B3gnt6 | -
Core 4 beta6-GalNAc-transferase, Golgi apparatus | udp-n-acetyl-d-glucosamine + core3 g => H+ + udp c9h11n2o12p2 + core4 g | Golgi apparatus | 2.4.1.148 | Gcnt3 | -
Core 6 beta-GlcNAc-transferase A, Golgi apparatus | udp-n-acetyl-d-glucosamine + tn antigen g => H+ + udp c9h11n2o12p2 + core6 g | Golgi apparatus | - | Gcnt1 | -
N-acetylgalactosamine 4-beta-galactosyltransferase, Golgi apparatus | udpgalactose + core6 g => H+ + udp c9h11n2o12p2 + f1alpha | Golgi apparatus | - | B4galt5 | -
GalNAc transferase, Golgi apparatus | udp-n-acetyl-d-galactosamine + protein-linked serine or threonine residue (o-glycosylation site) => H+ + udp c9h11n2o12p2 + tn antigen g | Golgi apparatus | - | Galnt6 or Galnt1 or Galnt2 or Galnt13 or Galnt8 or Galnt7 or Galnt15 or Galnt3 or Galnt9 or Galnt10 or Galnt5 or Galnt11 or Galnt12 or LOC100765247 or Galnt14 or Galnt18 or Galnt16 or Galnt17 or Galntl6 | -
Beta-1, 3-Galactosyl-O-Glycosyl-Glycoprotein Beta-1, 6-N-Acetylglucosaminyltransferase | udp-n-acetyl-d-glucosamine + tn antigen g => udp c9h11n2o12p2 + (galnac)1 (glcnac)1 (ser/thr)1 | Golgi apparatus | - | Gcnt3 or Gcnt4 or Gcnt1 | -
HMR 7181 | udpgalactose + (galnac)1 (glcnac)1 (ser/thr)1 => udp c9h11n2o12p2 + (gal)1 (galnac)1 (glcnac)1 (ser/thr)1 | Golgi apparatus | - | B4galt5 | -
N-acetylgalactosamine 3-beta-galactosyltransferase, Golgi apparatus | udpgalactose + tn antigen g => H+ + udp c9h11n2o12p2 + t antigen (core 1) | Golgi apparatus | 2.4.1.122 | C1galt1 | -
GlcNAc transferase, Golgi apparatus | udp-n-acetyl-d-glucosamine + protein-linked serine or threonine residue (o-glycosylation site) => H+ + udp c9h11n2o12p2 + bigg id not found in bigg | Golgi apparatus | - | Eogt or Ogt | -
O-GlcNAcase | h2o + bigg id not found in bigg => protein-linked serine or threonine residue (o-glycosylation site) + n-acetyl-d-glucosamine | Golgi apparatus | - | Oga | -

Genes: Gcnt1, Gcnt3, Gcnt4, B3gnt6, Galnt6, Galnt1, Galnt2, Galnt13, Galnt8, Galnt7, Galnt15, Galnt3, Galnt9, Galnt10, Galnt5, Galnt11, Galnt12, LOC100765247, Galnt14, Galnt18, Galnt16, Galnt17, Galntl6, B4galt5, C1galt1, Pomt1, Pomt2, Pofut1, Pofut2, Eogt, Ogt, B4galt1, B4galt3, B4galt2, Gxylt1, Gxylt2, Sar1b, Sar1a, Sec13, Sec31a, Sec31b, Sec23a, Sec23b, Sec24c, Sec24a, Sec24b, Sec24d, Lfng, Mfng, Rfng, Oga, Poglut1, Xylt1, Xylt2, B3galnt2, Pomgnt1, Pomgnt2, Pomk, Crppa, B3glct